A KEGG organism pathway
Organism: Thermococcus eurythermalis (Prokaryotes > Archaea > Methanobacteriota > Thermococcus)
The steps and any description are KEGG's general ones. This genome's genes are matched to them by orthology.

[Reaction sequence 1]
1) UMP <=> UDP. ATP + UMP <=> ADP + UDP (R00158, EC 2.7.4.22). Catalysed by uridylate kinase: TEU_04165.
2) UDP <=> UTP. ATP + UDP <=> ADP + UTP (R00156, EC 2.7.4.6). Catalysed by nucleoside-diphosphate kinase: TEU_09080.
3) UTP => CTP. ATP + UTP + Ammonia <=> ADP + Orthophosphate + CTP (R00571, EC 6.3.4.2). Catalysed by CTP synthase: pyrG (TEU_07690). Alternatively: ATP + UTP + L-Glutamine + H2O <=> ADP + Orthophosphate + CTP + L-Glutamate (R00573, EC 6.3.4.2). Catalysed by CTP synthase: pyrG.
4) CTP <=> CDP. ATP + CDP <=> ADP + CTP (R00570, EC 2.7.4.6). Catalysed by nucleoside-diphosphate kinase: TEU_09080.

[Reaction sequence 2]
1) GTP => (8S)-3',8-Cyclo-7,8-dihydroguanosine 5'-triphosphate. GTP + S-Adenosyl-L-methionine + Reduced acceptor <=> (8S)-3',8-Cyclo-7,8-dihydroguanosine 5'-triphosphate + 5'-Deoxyadenosine + L-Methionine + Acceptor (R09394, EC 4.1.99.22). Catalysed by GTP 3',8-cyclase: TEU_01045.
2) (8S)-3',8-Cyclo-7,8-dihydroguanosine 5'-triphosphate => Precursor Z. (8S)-3',8-Cyclo-7,8-dihydroguanosine 5'-triphosphate + H2O <=> Precursor Z + Diphosphate (R11372, EC 4.6.1.17). Catalysed by cyclic pyranopterin monophosphate synthase: TEU_10920.
3) Precursor Z => Molybdopterin. Precursor Z + 2 Thiocarboxy-[sulfur-carrier protein] <=> Molybdopterin + 2 Sulfur-carrier protein (R09395, EC 2.8.1.12). Catalysed by molybdopterin synthase catalytic subunit: TEU_02160.
4) Molybdopterin => Adenylated molybdopterin. ATP + Molybdopterin <=> Diphosphate + Adenylated molybdopterin (R09726, EC 2.7.7.75). Catalysed by molybdopterin adenylyltransferase: TEU_09180.
5) Adenylated molybdopterin => Molybdoenzyme molybdenum cofactor. Adenylated molybdopterin + Molybdate <=> Molybdoenzyme molybdenum cofactor + AMP + H2O (R09735, EC 2.10.1.1). Catalysed by molybdopterin molybdotransferase: TEU_09175, TEU_09960.

[Reaction sequence 3 (genes listed for only part of it)]
1) Glycine + NAD+ => ADP-5-ethyl-4-methylthiazole-2-carboxylate. NAD+ + Glycine + Hydrogen sulfide <=> Nicotinamide + ADP-5-ethyl-4-methylthiazole-2-carboxylate + 3 H2O (R12026, EC 2.4.2.59). Catalysed by sulfide-dependent adenosine diphosphate thiazole synthase: TEU_09505.
2) ADP-5-ethyl-4-methylthiazole-2-carboxylate => 2-(2-Carboxy-4-methylthiazol-5-yl)ethyl phosphate. Reaction R10711. No gene is listed for this step.
3) New starting compound: Aminoimidazole ribotide => 4-Amino-2-methyl-5-(phosphooxymethyl)pyrimidine. Aminoimidazole ribotide + S-Adenosyl-L-methionine <=> 4-Amino-2-methyl-5-(phosphooxymethyl)pyrimidine + 5'-Deoxyadenosine + L-Methionine + Formate + CO (R03472, EC 4.1.99.17). Catalysed by phosphomethylpyrimidine synthase: TEU_09510.
4) 4-Amino-2-methyl-5-(phosphooxymethyl)pyrimidine => 4-Amino-5-hydroxymethyl-2-methylpyrimidine diphosphate. ATP + 4-Amino-2-methyl-5-(phosphooxymethyl)pyrimidine <=> ADP + 4-Amino-5-hydroxymethyl-2-methylpyrimidine diphosphate (R04509, EC 2.7.4.7). Catalysed by hydroxymethylpyrimidine kinase / phosphomethylpyrimidine kinase / thiamine-phosphate diphosphorylase: TEU_09500.
5) 4-Amino-5-hydroxymethyl-2-methylpyrimidine diphosphate + 2-(2-Carboxy-4-methylthiazol-5-yl)ethyl phosphate => Thiamin monophosphate. 4-Amino-5-hydroxymethyl-2-methylpyrimidine diphosphate + 2-(2-Carboxy-4-methylthiazol-5-yl)ethyl phosphate <=> Thiamin monophosphate + Diphosphate + CO2 (R10712, EC 2.5.1.3). Catalysed by hydroxymethylpyrimidine kinase / phosphomethylpyrimidine kinase / thiamine-phosphate diphosphorylase: TEU_09500.
6) Thiamin monophosphate => Thiamin diphosphate. ATP + Thiamin monophosphate <=> ADP + Thiamin diphosphate (R00617, EC 2.7.4.16). Catalysed by thiamine-monophosphate kinase: TEU_07160.

[Reaction sequence 4]
1) IMP => N6-(1,2-Dicarboxyethyl)-AMP. GTP + IMP + L-Aspartate <=> GDP + Orthophosphate + N6-(1,2-Dicarboxyethyl)-AMP (R01135, EC 6.3.4.4). Catalysed by adenylosuccinate synthase: TEU_09990.
2) N6-(1,2-Dicarboxyethyl)-AMP => AMP. N6-(1,2-Dicarboxyethyl)-AMP <=> Fumarate + AMP (R01083, EC 4.3.2.2). Catalysed by adenylosuccinate lyase: TEU_10260.
3) AMP => ADP. ATP + AMP <=> 2 ADP (R00127, EC 2.7.4.3). Catalysed by adenylate kinase: TEU_05185, TEU_05675, TEU_10625; adenylate kinase: TEU_11005.
4) ADP => ATP. ATP + NDP <=> ADP + Nucleoside triphosphate (R00331, EC 2.7.4.6). Catalysed by nucleoside-diphosphate kinase: TEU_09080.

[Reaction sequence 5 (genes listed for only part of it)]
1) GTP => 2,5-Diamino-6-(5-phospho-D-ribosylamino)pyrimidin-4(3H)-one. GTP + 4 H2O <=> Formate + 2,5-Diamino-6-(5-phospho-D-ribosylamino)pyrimidin-4(3H)-one + 2 Orthophosphate (R00425, EC 3.5.4.25). Catalysed by 3,4-dihydroxy 2-butanone 4-phosphate synthase / GTP cyclohydrolase II: TEU_09540.
2) 2,5-Diamino-6-(5-phospho-D-ribosylamino)pyrimidin-4(3H)-one => 5-Amino-6-(5'-phosphoribosylamino)uracil. 2,5-Diamino-6-(5-phospho-D-ribosylamino)pyrimidin-4(3H)-one + H2O <=> 5-Amino-6-(5'-phosphoribosylamino)uracil + Ammonia (R03459, EC 3.5.4.26). Catalysed by diaminohydroxyphosphoribosylaminopyrimidine deaminase / 5-amino-6-(5-phosphoribosylamino)uracil reductase: TEU_09555.
3) 5-Amino-6-(5'-phosphoribosylamino)uracil => 5-Amino-6-(5'-phospho-D-ribitylamino)uracil. 5-Amino-6-(5'-phospho-D-ribitylamino)uracil + NADP+ <=> 5-Amino-6-(5'-phosphoribosylamino)uracil + NADPH + H+ (R03458, EC 1.1.1.193). Catalysed by diaminohydroxyphosphoribosylaminopyrimidine deaminase / 5-amino-6-(5-phosphoribosylamino)uracil reductase: TEU_09555.
4) 5-Amino-6-(5'-phospho-D-ribitylamino)uracil => 5-Amino-6-(1-D-ribitylamino)uracil. Reaction R07280. No gene is listed for this step.
5) New starting compound: D-Ribulose 5-phosphate => L-3,4-Dihydroxybutan-2-one 4-phosphate. D-Ribulose 5-phosphate <=> L-3,4-Dihydroxybutan-2-one 4-phosphate + Formate (R07281, EC 4.1.99.12). Catalysed by 3,4-dihydroxy 2-butanone 4-phosphate synthase / GTP cyclohydrolase II: TEU_09540.
6) 5-Amino-6-(1-D-ribitylamino)uracil + L-3,4-Dihydroxybutan-2-one 4-phosphate => 6,7-Dimethyl-8-(D-ribityl)lumazine. 5-Amino-6-(1-D-ribitylamino)uracil + L-3,4-Dihydroxybutan-2-one 4-phosphate <=> 6,7-Dimethyl-8-(D-ribityl)lumazine + 2 H2O + Orthophosphate (R04457, EC 2.5.1.78). Catalysed by 6,7-dimethyl-8-ribityllumazine synthase: ribH (TEU_09535).
7) 6,7-Dimethyl-8-(D-ribityl)lumazine => Riboflavin. 2 6,7-Dimethyl-8-(D-ribityl)lumazine <=> Riboflavin + 5-Amino-6-(1-D-ribitylamino)uracil (R00066, EC 2.5.1.9). Catalysed by riboflavin synthase: TEU_09550.
8) Riboflavin => FMN. Reaction R00549. No gene is listed for this step.
9) FMN => FAD. Reaction R00161. No gene is listed for this step.

[Reaction sequence 6 (genes listed for only part of it)]
1) 3-Methyl-2-oxobutanoic acid => 2-Dehydropantoate. 5,10-Methylenetetrahydrofolate + 3-Methyl-2-oxobutanoic acid + H2O <=> Tetrahydrofolate + 2-Dehydropantoate (R01226, EC 2.1.2.11). Catalysed by 3-methyl-2-oxobutanoate hydroxymethyltransferase: TEU_10880.
2) 2-Dehydropantoate => (R)-Pantoate. (R)-Pantoate + NADP+ <=> 2-Dehydropantoate + NADPH + H+ (R02472, EC 1.1.1.169). Catalysed by 2-dehydropantoate 2-reductase: TEU_01735.
3) (R)-Pantoate => (R)-4-Phosphopantoate. ATP + (R)-Pantoate <=> ADP + (R)-4-Phosphopantoate (R09378, EC 2.7.1.169). Catalysed by pantoate kinase: TEU_01430.
4) (R)-4-Phosphopantoate => D-4'-Phosphopantothenate. ATP + (R)-4-Phosphopantoate + beta-Alanine <=> AMP + Diphosphate + D-4'-Phosphopantothenate (R09379, EC 6.3.2.36). Catalysed by 4-phosphopantoate---beta-alanine ligase: TEU_04510.
5) D-4'-Phosphopantothenate => (R)-4'-Phosphopantothenoyl-L-cysteine. CTP + D-4'-Phosphopantothenate + L-Cysteine <=> CMP + Diphosphate + (R)-4'-Phosphopantothenoyl-L-cysteine (R04231, EC 6.3.2.5). Catalysed by phosphopantothenoylcysteine decarboxylase / phosphopantothenate---cysteine ligase: TEU_09395.
6) (R)-4'-Phosphopantothenoyl-L-cysteine => Pantetheine 4'-phosphate. (R)-4'-Phosphopantothenoyl-L-cysteine <=> Pantetheine 4'-phosphate + CO2 (R03269, EC 4.1.1.36). Catalysed by phosphopantothenoylcysteine decarboxylase / phosphopantothenate---cysteine ligase: TEU_09395.
7) Pantetheine 4'-phosphate => Dephospho-CoA. Reaction R03035. No gene is listed for this step.
8) Dephospho-CoA => CoA. GTP + Dephospho-CoA <=> GDP + CoA (R12608, EC 2.7.1.237). Catalysed by GTP-dependent dephospho-CoA kinase: TEU_03975.

[Reaction sequence 7 (genes listed for only part of it)]
1) L-Glutamine => Carbamoyl phosphate. Reaction R00575. No gene is listed for this step.
2) Carbamoyl phosphate => N-Carbamoyl-L-aspartate. Carbamoyl phosphate + L-Aspartate <=> Orthophosphate + N-Carbamoyl-L-aspartate (R01397, EC 2.1.3.2). Catalysed by aspartate carbamoyltransferase catalytic subunit: TEU_01200; aspartate carbamoyltransferase regulatory subunit: TEU_01205.
3) N-Carbamoyl-L-aspartate => (S)-Dihydroorotate. (S)-Dihydroorotate + H2O <=> N-Carbamoyl-L-aspartate (R01993, EC 3.5.2.3). Catalysed by dihydroorotase: TEU_03180.
4) (S)-Dihydroorotate => Orotate. (S)-Dihydroorotate + NAD+ <=> Orotate + H+ + NADH (R01869, EC 1.3.1.14). Catalysed by dihydroorotate dehydrogenase electron transfer subunit: TEU_03175; dihydroorotate dehydrogenase (NAD+) catalytic subunit: TEU_04195.
5) Orotate + 5-Phospho-alpha-D-ribose 1-diphosphate => Orotidine 5'-phosphate. Orotidine 5'-phosphate + Diphosphate <=> Orotate + 5-Phospho-alpha-D-ribose 1-diphosphate (R01870, EC 2.4.2.10). Catalysed by orotate phosphoribosyltransferase: TEU_01450.
6) Orotidine 5'-phosphate => UMP. Orotidine 5'-phosphate <=> UMP + CO2 (R00965, EC 4.1.1.23). Catalysed by orotidine-5'-phosphate decarboxylase: TEU_00175.

[Reaction sequence 8 (genes listed for only part of it)]
1) Cob(II)yrinate a,c diamide => Adenosyl cobyrinate a,c diamide. 2 ATP + 2 Cob(II)yrinate a,c diamide + [Reduced NADPH---hemoprotein reductase] <=> 2 Triphosphate + 2 Adenosyl cobyrinate a,c diamide + [Oxidized NADPH---hemoprotein reductase] (R12184, EC 2.5.1.17). Catalysed by cob(I)alamin adenosyltransferase: TEU_09580; cob(I)alamin adenosyltransferase: TEU_01375.
2) Adenosyl cobyrinate a,c diamide => Adenosyl cobyrinate hexaamide. Adenosyl cobyrinate a,c diamide + 4 L-Glutamine + 4 ATP + 4 H2O <=> Adenosyl cobyrinate hexaamide + 4 L-Glutamate + 4 Orthophosphate + 4 ADP (R05225, EC 6.3.5.10). Catalysed by adenosylcobyric acid synthase: TEU_09200.
3) Adenosyl cobyrinate hexaamide => Adenosyl cobinamide. ATP + Adenosyl cobyrinate hexaamide + (R)-1-Aminopropan-2-ol <=> ADP + Orthophosphate + Adenosyl cobinamide (R07302, EC 6.3.1.10). Catalysed by adenosylcobinamide-phosphate synthase: TEU_09245.
4) Adenosyl cobinamide => Adenosyl cobinamide phosphate. Reaction R05221 or R06558. No gene is listed for this step.
  Alternative to steps 3-4: Adenosyl cobyrinate hexaamide => Adenosyl cobinamide phosphate. Adenosyl cobyrinate hexaamide + D-1-Aminopropan-2-ol O-phosphate + ATP <=> Adenosyl cobinamide phosphate + ADP + Orthophosphate (R06529, EC 6.3.1.10). Catalysed by adenosylcobinamide-phosphate synthase: TEU_09245.
5) Adenosyl cobinamide phosphate => Adenosine-GDP-cobinamide. Reaction R05222. No gene is listed for this step.
6) New starting compound: Dimethylbenzimidazole => N1-(5-Phospho-alpha-D-ribosyl)-5,6-dimethylbenzimidazole. Reaction R04148. No gene is listed for this step.
7) N1-(5-Phospho-alpha-D-ribosyl)-5,6-dimethylbenzimidazole => alpha-Ribazole. Reaction R04594. No gene is listed for this step.
8) Adenosine-GDP-cobinamide + alpha-Ribazole => Cobamide coenzyme. Cobamide coenzyme + GMP <=> Adenosine-GDP-cobinamide + alpha-Ribazole (R05223, EC 2.7.8.26). Catalysed by adenosylcobinamide-GDP ribazoletransferase: TEU_09215.

[Reaction sequence 9 (genes listed for only part of it)]
1) L-Aspartate => Iminoaspartate. L-Aspartate + Oxygen <=> Iminoaspartate + Hydrogen peroxide (R00481, EC 1.4.3.16). Catalysed by L-aspartate oxidase: TEU_00795.
2) Iminoaspartate => Quinolinate. Quinolinate + 2 H2O + Orthophosphate <=> Iminoaspartate + Glycerone phosphate (R04292, EC 2.5.1.72). Catalysed by quinolinate synthase: TEU_00790.
3) Quinolinate => Nicotinate D-ribonucleotide. Nicotinate D-ribonucleotide + Diphosphate + CO2 <=> Quinolinate + 5-Phospho-alpha-D-ribose 1-diphosphate (R03348, EC 2.4.2.19). Catalysed by nicotinate-nucleotide pyrophosphorylase (carboxylating): TEU_00780.
4) Nicotinate D-ribonucleotide => Deamino-NAD+. Reaction R03005. No gene is listed for this step.
5) Deamino-NAD+ => NAD+. ATP + Deamino-NAD+ + Ammonia <=> AMP + Diphosphate + NAD+ (R00189, EC 6.3.1.5). Catalysed by NAD+ synthase: TEU_03215.

[Further reactions]
  L-Glutamate => L-Glutamyl-tRNA(Glu). tRNA(Glu) + L-Glutamate + ATP <=> L-Glutamyl-tRNA(Glu) + Diphosphate + AMP (R05578, EC 6.1.1.17). Catalysed by glutamyl-tRNA synthetase: gltX (TEU_05815).
  3-Ketoglutaryl-[acp] methyl ester => 3-Hydroxyglutaryl-[acp] methyl ester. 3-Ketoglutaryl-[acp] methyl ester + NADPH + H+ <=> 3-Hydroxyglutaryl-[acp] methyl ester + NADP+ (R10116, EC 1.1.1.100). Catalysed by 3-oxoacyl-[acyl-carrier protein] reductase: TEU_07820.
  3-Ketopimeloyl-[acp] methyl ester => 3-Hydroxypimeloyl-[acp] methyl ester. 3-Ketopimeloyl-[acp] methyl ester + NADPH + H+ <=> 3-Hydroxypimeloyl-[acp] methyl ester + NADP+ (R10120, EC 1.1.1.100). Catalysed by 3-oxoacyl-[acyl-carrier protein] reductase: TEU_07820.
  Adenylyl-[sulfur-carrier protein] => Thiocarboxy-[sulfur-carrier protein]. [Enzyme]-S-sulfanylcysteine + Adenylyl-[sulfur-carrier protein] + Reduced acceptor <=> AMP + Thiocarboxy-[sulfur-carrier protein] + [Enzyme]-cysteine + Acceptor (R07461, EC 2.8.1.4). Catalysed by tRNA uracil 4-sulfurtransferase: TEU_11130, TEU_11145.
  4-Hydroxy-3-polyprenylbenzoate => 2-Polyprenylphenol. 2-Polyprenylphenol + CO2 <=> 4-Hydroxy-3-polyprenylbenzoate (R04985, EC 4.1.1.98). Catalysed by flavin prenyltransferase: TEU_09355.
  D-Mannose 1-phosphate => GDP-mannose. GTP + D-Mannose 1-phosphate <=> Diphosphate + GDP-mannose (R00885, EC 2.7.7.13). Catalysed by mannose-1-phosphate guanylyltransferase: TEU_00775, TEU_08870.
  6-(Hydroxymethyl)-7,8-dihydropterin => Dihydropteroate. 6-(Hydroxymethyl)-7,8-dihydropterin + 4-Aminobenzoate <=> Dihydropteroate + H2O (R03066, EC 2.5.1.15). Catalysed by dihydropteroate synthase: TEU_07335.
  6-Hydroxymethyl-7,8-dihydropterin diphosphate => Dihydropteroate. 6-Hydroxymethyl-7,8-dihydropterin diphosphate + 4-Aminobenzoate <=> Diphosphate + Dihydropteroate (R03067, EC 2.5.1.15). Catalysed by dihydropteroate synthase: TEU_07335.
  D-Glucose 1-phosphate => UDP-glucose. UTP + D-Glucose 1-phosphate <=> Diphosphate + UDP-glucose (R00289, EC 2.7.7.9). Catalysed by UTP--glucose-1-phosphate uridylyltransferase: TEU_03880.
  UDP-glucose => UDP-glucuronate. UDP-glucose + H2O + 2 NAD+ <=> UDP-glucuronate + 2 NADH + 2 H+ (R00286, EC 1.1.1.22). Catalysed by UDPglucose 6-dehydrogenase: TEU_03885.
  Thiamin monophosphate => Thiamine. Thiamin monophosphate + H2O <=> Thiamine + Orthophosphate (R02135, EC 3.1.3.1). Catalysed by alkaline phosphatase: TEU_02540.
  L-Tyrosine => Tyramine. L-Tyrosine <=> Tyramine + CO2 (R00736, EC 4.1.1.25). Catalysed by tyrosine decarboxylase / aspartate 1-decarboxylase: TEU_02775.
  L-Aspartate => beta-Alanine. L-Aspartate <=> beta-Alanine + CO2 (R00489, EC 4.1.1.11). Catalysed by tyrosine decarboxylase / aspartate 1-decarboxylase: TEU_02775.
  Dephospho-CoA => CoA. ATP + Dephospho-CoA <=> ADP + CoA (R00130, EC 2.7.1.24). Catalysed by dephospho-CoA kinase: TEU_01225.
  Tetrahydrofolate => 5,10-Methylenetetrahydrofolate. 5,10-Methylenetetrahydrofolate + Glycine + H2O <=> Tetrahydrofolate + L-Serine (R00945, EC 2.1.2.1). Catalysed by glycine hydroxymethyltransferase: TEU_09110.
  12,18-Didecarboxysiroheme <=> Fe-coproporphyrin III (R12001). Catalysed by Fe-coproporphyrin III synthase: TEU_06630.
  2-Methyl-6-solanyl-1,4-benzoquinol => Plastoquinol-9. S-Adenosyl-L-methionine + 2-Methyl-6-solanyl-1,4-benzoquinol <=> S-Adenosyl-L-homocysteine + Plastoquinol-9 (R10709, EC 2.1.1.295). Catalysed by MPBQ/MSBQ methyltransferase: TEU_11385.
  D-Ribose 5-phosphate + D-Glyceraldehyde 3-phosphate + L-Glutamine => Pyridoxal phosphate. D-Ribose 5-phosphate + D-Glyceraldehyde 3-phosphate + L-Glutamine <=> Pyridoxal phosphate + L-Glutamate + 3 H2O + Orthophosphate (R10089, EC 4.3.3.6). Catalysed by pyridoxal 5'-phosphate synthase pdxS subunit: TEU_00770; pyridoxal 5'-phosphate synthase pdxT subunit: TEU_00765.
  7,8-Dihydroneopterin 3'-triphosphate => 7,8-Dihydroneopterin. 7,8-Dihydroneopterin 3'-triphosphate + 3 H2O <=> 7,8-Dihydroneopterin + 3 Orthophosphate (R04620, EC 3.1.3.1). Catalysed by alkaline phosphatase: TEU_02540.
  2-Methyl-6-phytylquinol => 2,3-Dimethyl-5-phytylquinol. 2-Methyl-6-phytylquinol + S-Adenosyl-L-methionine <=> 2,3-Dimethyl-5-phytylquinol + S-Adenosyl-L-homocysteine (R07501, EC 2.1.1.295). Catalysed by MPBQ/MSBQ methyltransferase: TEU_11385.
  7,8-Dihydroneopterin 3'-triphosphate => 6-Pyruvoyltetrahydropterin. 7,8-Dihydroneopterin 3'-triphosphate <=> 6-Pyruvoyltetrahydropterin + Triphosphate (R04286, EC 4.2.3.12). Catalysed by 6-pyruvoyltetrahydropterin/6-carboxytetrahydropterin synthase: TEU_10250.
  4-Methyl-5-(2-phosphooxyethyl)thiazole + 4-Amino-5-hydroxymethyl-2-methylpyrimidine diphosphate => Thiamin monophosphate. 4-Amino-5-hydroxymethyl-2-methylpyrimidine diphosphate + 4-Methyl-5-(2-phosphooxyethyl)thiazole <=> Diphosphate + Thiamin monophosphate (R03223, EC 2.5.1.3). Catalysed by hydroxymethylpyrimidine kinase / phosphomethylpyrimidine kinase / thiamine-phosphate diphosphorylase: TEU_09500.
  NAD+ => NADP+. ATP + NAD+ <=> ADP + NADP+ (R00104, EC 2.7.1.23). Catalysed by NAD+ kinase: ppnK (TEU_02205).
  6-Hydroxymethyl-7,8-dihydropterin diphosphate => N-[(7,8-Dihydropterin-6-yl)methyl]-4-(beta-D-ribofuranosyl)aniline 5'-phosphate. 6-Hydroxymethyl-7,8-dihydropterin diphosphate + 4-(beta-D-Ribofuranosyl)aniline 5'-phosphate <=> N-[(7,8-Dihydropterin-6-yl)methyl]-4-(beta-D-ribofuranosyl)aniline 5'-phosphate + Diphosphate (R10339, EC 2.5.1.105). Catalysed by 7,8-dihydropterin-6-yl-methyl-4-(beta-D-ribofuranosyl)aminobenzene 5'-phosphate synthase: TEU_07665.
  UDP-glucuronate <=> UDP-D-galacturonate (R01385, EC 5.1.3.6). Catalysed by UDP-glucuronate 4-epimerase: TEU_03855.
  4-Amino-5-hydroxymethyl-2-methylpyrimidine => 4-Amino-2-methyl-5-(phosphooxymethyl)pyrimidine. ATP + 4-Amino-5-hydroxymethyl-2-methylpyrimidine <=> ADP + 4-Amino-2-methyl-5-(phosphooxymethyl)pyrimidine (R03471, EC 2.7.1.49). Catalysed by hydroxymethylpyrimidine kinase / phosphomethylpyrimidine kinase / thiamine-phosphate diphosphorylase: TEU_09500.
  L-Methionine => S-Adenosyl-L-methionine. Orthophosphate + Diphosphate + S-Adenosyl-L-methionine <=> ATP + L-Methionine + H2O (R00177, EC 2.5.1.6). Catalysed by S-adenosylmethionine synthetase: TEU_09905.
  Nicotinamide => Nicotinate. Nicotinamide + H2O <=> Nicotinate + Ammonia (R01268, EC 3.5.1.19). Catalysed by nicotinamidase/pyrazinamidase: TEU_04895.
  Nicotinate => Nicotinate D-ribonucleotide. Nicotinate D-ribonucleotide + Diphosphate + ADP + Orthophosphate <=> Nicotinate + 5-Phospho-alpha-D-ribose 1-diphosphate + ATP + H2O + H+ (R01724, EC 6.3.4.21). Catalysed by nicotinate phosphoribosyltransferase: TEU_04540.
  Cob(I)alamin => Cobamide coenzyme. ATP + Cob(I)alamin <=> Triphosphate + Cobamide coenzyme (R01492, EC 2.5.1.17). Catalysed by cob(I)alamin adenosyltransferase: TEU_09580; cob(I)alamin adenosyltransferase: TEU_01375.
  Octanoic acid => [Lipoyl-carrier protein E2]-N6-octanoyl-L-lysine. ATP + Octanoic acid + Lipoyl-carrier protein E2 <=> [Lipoyl-carrier protein E2]-N6-octanoyl-L-lysine + AMP + Diphosphate (R12429, EC 6.3.1.20). Catalysed by lipoate---protein ligase: TEU_01335, TEU_08540.

The pathway described above: Biosynthesis of cofactors - Thermococcus eurythermalis
KEGG pathway teu01240
Class: Pathway map

[Modules complete in this genome]
  Adenine ribonucleotide biosynthesis, IMP => ADP,ATP (M00049)
  Pyrimidine ribonucleotide biosynthesis, UMP => UDP/UTP,CDP/CTP (M00052)
  Molybdenum cofactor biosynthesis, GTP => molybdenum cofactor (M00880)
  Pyridoxal phosphate biosynthesis, R5P + glyceraldehyde-3P + glutamine => pyridoxal-P (M00916)
  Thiamine biosynthesis, archaea, AIR (+ NAD+) => TMP/TPP (M00896)
